A KEGG organism pathway
Organism: Priestia megaterium QM B1551 (Prokaryotes > Bacteria > Bacilli > Priestia) (part 2 of 2)
The steps and any description are KEGG's general ones. This genome's genes are matched to them by orthology.

## Reaction sequence 14
4. ADP => ATP. ATP + NDP <=> ADP + Nucleoside triphosphate (R00331, EC 2.7.4.6). Catalysed by nucleoside-diphosphate kinase: ndk.

## Reaction sequence 15
1. Tetrahydrofolate => 5,10-Methylenetetrahydrofolate. 5,10-Methylenetetrahydrofolate + Glycine + H2O <=> Tetrahydrofolate + L-Serine (R00945, EC 2.1.2.1). Catalysed by glycine hydroxymethyltransferase: glyA (BMQ_5160).
2. 5,10-Methylenetetrahydrofolate <=> 5,10-Methenyltetrahydrofolate. 5,10-Methylenetetrahydrofolate + NADP+ <=> 5,10-Methenyltetrahydrofolate + NADPH (R01220, EC 1.5.1.5). Catalysed by methylenetetrahydrofolate dehydrogenase (NADP+) / methenyltetrahydrofolate cyclohydrolase: BMQ_2103.
3. 5,10-Methenyltetrahydrofolate <=> 10-Formyltetrahydrofolate. 5,10-Methenyltetrahydrofolate + H2O <=> 10-Formyltetrahydrofolate + H+ (R01655, EC 3.5.4.9). Catalysed by methylenetetrahydrofolate dehydrogenase (NADP+) / methenyltetrahydrofolate cyclohydrolase: BMQ_2103.
4. 10-Formyltetrahydrofolate => Tetrahydrofolate. Tetrahydrofolate + Formate + ATP <=> ADP + Orthophosphate + 10-Formyltetrahydrofolate (R00943, EC 6.3.4.3). Catalysed by formate--tetrahydrofolate ligase: fhs (BMQ_1982).

## Reaction sequence 16
1. Octanoyl-[acp] => [Glycine cleavage system H]-N6-octanoyl-L-lysine. Octanoyl-[acp] + Glycine cleavage system H <=> [Glycine cleavage system H]-N6-octanoyl-L-lysine + Acyl-carrier protein (R12428, EC 2.3.1.181). Catalysed by lipoyl(octanoyl) transferase: BMQ_4481.
2. [Glycine cleavage system H]-N6-octanoyl-L-lysine => Dihydrolipoylprotein. [Glycine cleavage system H]-N6-octanoyl-L-lysine + [Fe-S] cluster scaffold protein carrying a [4Fe-4S]2+ cluster + 2 S-Adenosyl-L-methionine + 2 Reduced [2Fe-2S] ferredoxin + 8 H+ <=> Dihydrolipoylprotein + [Fe-S] cluster scaffold protein + 2 Hydrogen sulfide + 4 Fe2+ + 2 L-Methionine + 2 5'-Deoxyadenosine + 2 Oxidized [2Fe-2S] ferredoxin (R12424, EC 2.8.1.8). Catalysed by lipoyl synthase: lipA (BMQ_4985).
3. Dihydrolipoylprotein => Enzyme N6-(dihydrolipoyl)lysine. Dihydrolipoylprotein + Lipoyl-carrier protein E2 <=> Glycine cleavage system H + Enzyme N6-(dihydrolipoyl)lysine (R12432, EC 2.3.1.204). Catalysed by lipoyl-[GcvH]:protein N-lipoyltransferase: BMQ_5201.

## Reaction sequence 17
1. Uroporphyrinogen III => Precorrin 2. Reaction R03194 (nasF, cysG, sirA), as in step 6 of reaction sequence 6.
2. Precorrin 2 => Sirohydrochlorin. Reaction R03947 (sirC), as in step 7 of reaction sequence 6.
3. Sirohydrochlorin => Cobalt-sirohydrochlorin. Sirohydrochlorin + Cobalt ion <=> Cobalt-sirohydrochlorin + 2 H+ (R05807, EC 4.99.1.3). Catalysed by sirohydrochlorin cobaltochelatase: cbiX (BMQ_2618).
4. Cobalt-sirohydrochlorin => Cobalt-factor III. Cobalt-sirohydrochlorin + S-Adenosyl-L-methionine <=> Cobalt-factor III + S-Adenosyl-L-homocysteine (R05808, EC 2.1.1.151). Catalysed by precorrin-2/cobalt-factor-2 C20-methyltransferase: cbiL (BMQ_2613).
5. Cobalt-factor III => Cobalt-precorrin 4. S-Adenosyl-L-methionine + Cobalt-factor III + Reduced acceptor <=> S-Adenosyl-L-homocysteine + Cobalt-precorrin 4 + Acceptor (R11580, EC 2.1.1.272). Catalysed by cobalt-factor III methyltransferase: cbiH (BMQ_2619).
6. Cobalt-precorrin 4 => Cobalt-precorrin 5A. Cobalt-precorrin 4 + S-Adenosyl-L-methionine <=> Cobalt-precorrin 5A + S-Adenosyl-L-homocysteine (R05810, EC 2.1.1.271). Catalysed by precorrin-4/cobalt-precorrin-4 C11-methyltransferase: cbiF (BMQ_2612).
7. Cobalt-precorrin 5A => Cobalt-precorrin 5B. Cobalt-precorrin 5A + H2O <=> Cobalt-precorrin 5B + Acetaldehyde (R07772, EC 3.7.1.12). Catalysed by cobalt-precorrin 5A hydrolase: cbiG (BMQ_2611).
8. Cobalt-precorrin 5B => Cobalt-precorrin 6. Cobalt-precorrin 5B + S-Adenosyl-L-methionine <=> Cobalt-precorrin 6 + S-Adenosyl-L-homocysteine (R07773, EC 2.1.1.195). Catalysed by cobalt-precorrin-5B (C1)-methyltransferase: cbiD (BMQ_2615).
9. Cobalt-precorrin 6 => Cobalt-dihydro-precorrin 6. Cobalt-precorrin 6 + NADH + H+ <=> Cobalt-dihydro-precorrin 6 + NAD+ (R05812, EC 1.3.1.106). Catalysed by precorrin-6A/cobalt-precorrin-6A reductase: cbiJ (BMQ_2617).
10. Cobalt-dihydro-precorrin 6 => Cobalt-precorrin 7. Cobalt-dihydro-precorrin 6 + S-Adenosyl-L-methionine <=> Cobalt-precorrin 7 + S-Adenosyl-L-homocysteine + CO2 (R07774, EC 2.1.1.196). Catalysed by precorrin-6B C5,15-methyltransferase / cobalt-precorrin-6B C5,C15-methyltransferase: cbiET (BMQ_2614).
11. Cobalt-precorrin 7 => Cobalt-precorrin 8. Cobalt-precorrin 7 + S-Adenosyl-L-methionine <=> Cobalt-precorrin 8 + S-Adenosyl-L-homocysteine (R07775, EC 2.1.1.289). Catalysed by precorrin-6B C5,15-methyltransferase / cobalt-precorrin-6B C5,C15-methyltransferase: cbiET.
12. Cobalt-precorrin 8 <=> Cobyrinate (R05814, EC 5.4.99.60). Catalysed by precorrin-8X/cobalt-precorrin-8 methylmutase: cbiC (BMQ_2616).
13. Cobyrinate => Cob(II)yrinate a,c diamide. Cobyrinate + 2 L-Glutamine + 2 ATP + 2 H2O <=> Cob(II)yrinate a,c diamide + 2 L-Glutamate + 2 ADP + 2 Orthophosphate (R05815, EC 6.3.5.11). Catalysed by cobyrinic acid a,c-diamide synthase: cbiA (BMQ_2610).

## Reaction sequence 18
1. L-Glutamate => L-Glutamyl-tRNA(Glu). tRNA(Glu) + L-Glutamate + ATP <=> L-Glutamyl-tRNA(Glu) + Diphosphate + AMP (R05578, EC 6.1.1.24). Catalysed by nondiscriminating glutamyl-tRNA synthetase: gltX (BMQ_0113).
2. L-Glutamyl-tRNA(Glu) => (S)-4-Amino-5-oxopentanoate. Reaction R04109 (hemA), as in step 1 of reaction sequence 5.
3. (S)-4-Amino-5-oxopentanoate => 5-Aminolevulinate. Reaction R02272 (gsaB, hemL), as in step 2 of reaction sequence 5.
4. 5-Aminolevulinate => Porphobilinogen. Reaction R00036 (hemB), as in step 3 of reaction sequence 5.
5. Porphobilinogen => Hydroxymethylbilane. Reaction R00084 (hemC), as in step 4 of reaction sequence 5.
6. Hydroxymethylbilane => Uroporphyrinogen III. Reaction R03165 (hemD), as in step 5 of reaction sequence 5.
7. Uroporphyrinogen III => Coproporphyrinogen III. Reaction R03197 (hemE), as in step 6 of reaction sequence 5.
8. Coproporphyrinogen III => Protoporphyrinogen IX. Coproporphyrinogen III + 2 S-Adenosyl-L-methionine <=> Protoporphyrinogen IX + 2 CO2 + 2 L-Methionine + 2 5'-Deoxyadenosine (R06895, EC 1.3.98.3). Catalysed by oxygen-independent coproporphyrinogen III oxidase: BMQ_0570, hemN (BMQ_4568).
9. Protoporphyrinogen IX => Protoporphyrin. Protoporphyrinogen IX + 3 Oxygen <=> Protoporphyrin + 3 Hydrogen peroxide (R03222, EC 1.3.3.4). Catalysed by protoporphyrinogen/coproporphyrinogen III oxidase: hemG.
10. Protoporphyrin => Heme. Protoporphyrin + Fe2+ <=> Heme + 2 H+ (R00310, EC 4.98.1.1). Catalysed by protoporphyrin/coproporphyrin ferrochelatase: hemH.

## Reaction sequence 19 (genes listed for only part of it)
1. Sulfur-carrier protein => Adenylyl-[sulfur-carrier protein]. Sulfur-carrier protein + ATP <=> Adenylyl-[sulfur-carrier protein] + Diphosphate (R07459, EC 2.7.7.73). Catalysed by sulfur carrier protein ThiS adenylyltransferase: thiF (BMQ_0552).
2. Adenylyl-[sulfur-carrier protein] => Thiocarboxy-[sulfur-carrier protein]. [Enzyme]-S-sulfanylcysteine + Adenylyl-[sulfur-carrier protein] + Reduced acceptor <=> AMP + Thiocarboxy-[sulfur-carrier protein] + [Enzyme]-cysteine + Acceptor (R07461, EC 2.8.1.4). Catalysed by tRNA uracil 4-sulfurtransferase: thiI (BMQ_4803).
3. New starting compound: Glycine => Iminoglycine. Glycine + Oxygen <=> Iminoglycine + Hydrogen peroxide (R07463, EC 1.4.3.19). Catalysed by glycine oxidase: thiO (BMQ_0549).
4. 1-Deoxy-D-xylulose 5-phosphate + Iminoglycine + Thiocarboxy-[sulfur-carrier protein] => 2-[(2R,5Z)-2-Carboxy-4-methylthiazol-5(2H)-ylidene]ethyl phosphate. 1-Deoxy-D-xylulose 5-phosphate + Iminoglycine + Thiocarboxy-[sulfur-carrier protein] <=> 2-[(2R,5Z)-2-Carboxy-4-methylthiazol-5(2H)-ylidene]ethyl phosphate + Sulfur-carrier protein + 2 H2O (R10247, EC 2.8.1.10). Catalysed by thiazole synthase: thiG (BMQ_0551).
5. 2-[(2R,5Z)-2-Carboxy-4-methylthiazol-5(2H)-ylidene]ethyl phosphate <=> 2-(2-Carboxy-4-methylthiazol-5-yl)ethyl phosphate (R09977, EC 5.3.99.10). Catalysed by thiazole tautomerase (transcriptional regulator TenI): BMQ_0548.
6. New starting compound: Aminoimidazole ribotide => 4-Amino-2-methyl-5-(phosphooxymethyl)pyrimidine. Aminoimidazole ribotide + S-Adenosyl-L-methionine <=> 4-Amino-2-methyl-5-(phosphooxymethyl)pyrimidine + 5'-Deoxyadenosine + L-Methionine + Formate + CO (R03472, EC 4.1.99.17). Catalysed by phosphomethylpyrimidine synthase: thiC (BMQ_0448).
7. 4-Amino-2-methyl-5-(phosphooxymethyl)pyrimidine => 4-Amino-5-hydroxymethyl-2-methylpyrimidine diphosphate. ATP + 4-Amino-2-methyl-5-(phosphooxymethyl)pyrimidine <=> ADP + 4-Amino-5-hydroxymethyl-2-methylpyrimidine diphosphate (R04509, EC 2.7.4.7). Catalysed by hydroxymethylpyrimidine/phosphomethylpyrimidine kinase: thiD (BMQ_0553).
8. 4-Amino-5-hydroxymethyl-2-methylpyrimidine diphosphate + 2-(2-Carboxy-4-methylthiazol-5-yl)ethyl phosphate => Thiamin monophosphate. 4-Amino-5-hydroxymethyl-2-methylpyrimidine diphosphate + 2-(2-Carboxy-4-methylthiazol-5-yl)ethyl phosphate <=> Thiamin monophosphate + Diphosphate + CO2 (R10712, EC 2.5.1.3). Catalysed by thiamine-phosphate pyrophosphorylase: thiE (BMQ_2159).
9. Thiamin monophosphate => Thiamin diphosphate. Reaction R00617. No gene is listed for this step.

## Reaction sequence 20 (genes listed for only part of it)
1. Uroporphyrinogen III => Precorrin 2. Reaction R03194 (nasF, cysG, sirA), as in step 6 of reaction sequence 6.
2. Precorrin 2 => Precorrin 3A. S-Adenosyl-L-methionine + Precorrin 2 <=> S-Adenosyl-L-homocysteine + Precorrin 3A + H+ (R03948, EC 2.1.1.130). Catalysed by precorrin-2/cobalt-factor-2 C20-methyltransferase: cbiL.
3. Precorrin 3A => Precorrin 3B. Reaction R05217. No gene is listed for this step.
4. Precorrin 3B => Precorrin 4. Reaction R05180. No gene is listed for this step.
5. Precorrin 4 => Precorrin 5. S-Adenosyl-L-methionine + Precorrin 4 <=> S-Adenosyl-L-homocysteine + Precorrin 5 (R05181, EC 2.1.1.133). Catalysed by precorrin-4/cobalt-precorrin-4 C11-methyltransferase: cbiF.
6. Precorrin 5 => Precorrin 6X. Reaction R05219. No gene is listed for this step.
7. Precorrin 6X => Precorrin 6Y. Precorrin 6Y + NADP+ <=> Precorrin 6X + NADPH + H+ (R05150, EC 1.3.1.54). Catalysed by precorrin-6A/cobalt-precorrin-6A reductase: cbiJ.
8. Precorrin 6Y => Precorrin 8X. 2 S-Adenosyl-L-methionine + Precorrin 6Y <=> 2 S-Adenosyl-L-homocysteine + Precorrin 8X + CO2 (R05149, EC 2.1.1.132). Catalysed by precorrin-6B C5,15-methyltransferase / cobalt-precorrin-6B C5,C15-methyltransferase: cbiET.
9. Precorrin 8X <=> Hydrogenobyrinate (R05177, EC 5.4.99.61). Catalysed by precorrin-8X/cobalt-precorrin-8 methylmutase: cbiC.
10. Hydrogenobyrinate => Hydrogenobyrinate a,c diamide. Hydrogenobyrinate + 2 L-Glutamine + 2 ATP + 2 H2O <=> Hydrogenobyrinate a,c diamide + 2 Orthophosphate + 2 L-Glutamate + 2 ADP (R05224, EC 6.3.5.9). Catalysed by cobyrinic acid a,c-diamide synthase: cbiA.
11. Hydrogenobyrinate a,c diamide => Cob(II)yrinate a,c diamide. Reaction R05227. No gene is listed for this step.

## Reaction sequence 21 (genes listed for only part of it)
1. L-Tryptophan => L-Formylkynurenine. L-Tryptophan + Oxygen <=> L-Formylkynurenine (R00678, EC 1.13.11.11). Catalysed by tryptophan 2,3-dioxygenase: kynA (BMQ_3583).
2. L-Formylkynurenine => L-Kynurenine. L-Formylkynurenine + H2O <=> Formate + L-Kynurenine (R01959, EC 3.5.1.9). Catalysed by arylformamidase: kynB (BMQ_3584).
3. L-Kynurenine => 3-Hydroxy-L-kynurenine. Reaction R01960. No gene is listed for this step.
4. 3-Hydroxy-L-kynurenine => 3-Hydroxyanthranilate. 3-Hydroxy-L-kynurenine + H2O <=> 3-Hydroxyanthranilate + L-Alanine (R02668, EC 3.7.1.3). Catalysed by kynureninase: kynU (BMQ_3581).
5. 3-Hydroxyanthranilate => 2-Amino-3-carboxymuconate semialdehyde. 3-Hydroxyanthranilate + Oxygen <=> 2-Amino-3-carboxymuconate semialdehyde (R02665, EC 1.13.11.6). Catalysed by 3-hydroxyanthranilate 3,4-dioxygenase: nbaC (BMQ_3593).
6. 2-Amino-3-carboxymuconate semialdehyde => Quinolinate. Quinolinate + H2O <=> 2-Amino-3-carboxymuconate semialdehyde (R04293). Non-enzymatic.
7. Quinolinate => Nicotinate D-ribonucleotide. Reaction R03348 (nadC), as in step 3 of reaction sequence 9.
8. Nicotinate D-ribonucleotide => Deamino-NAD+. Reaction R03005 (nadD), as in step 4 of reaction sequence 9.
9. Deamino-NAD+ => NAD+. Reaction R00189 (nadE), as in step 5 of reaction sequence 9.

## Reaction sequence 22
1. L-Glutamine => Carbamoyl phosphate. 2 ATP + L-Glutamine + HCO3- + H2O <=> 2 ADP + Orthophosphate + L-Glutamate + Carbamoyl phosphate (R00575, EC 6.3.5.5). Catalysed by carbamoyl-phosphate synthase large subunit: carB (BMQ_0682), pyrAB (BMQ_4252); carbamoyl-phosphate synthase small subunit: carA (BMQ_0681), pyrAA (BMQ_4253).
2. Carbamoyl phosphate => N-Carbamoyl-L-aspartate. Carbamoyl phosphate + L-Aspartate <=> Orthophosphate + N-Carbamoyl-L-aspartate (R01397, EC 2.1.3.2). Catalysed by aspartate carbamoyltransferase catalytic subunit: pyrB (BMQ_4255).
3. N-Carbamoyl-L-aspartate => (S)-Dihydroorotate. (S)-Dihydroorotate + H2O <=> N-Carbamoyl-L-aspartate (R01993, EC 3.5.2.3). Catalysed by dihydroorotase: BMQ_1506, pyrC (BMQ_4254).
4. (S)-Dihydroorotate => Orotate. (S)-Dihydroorotate + NAD+ <=> Orotate + H+ + NADH (R01869, EC 1.3.1.14). Catalysed by dihydroorotate dehydrogenase electron transfer subunit: pyrK (BMQ_4251); dihydroorotate dehydrogenase (NAD+) catalytic subunit: pyrD (BMQ_4250).
5. Orotate + 5-Phospho-alpha-D-ribose 1-diphosphate => Orotidine 5'-phosphate. Orotidine 5'-phosphate + Diphosphate <=> Orotate + 5-Phospho-alpha-D-ribose 1-diphosphate (R01870, EC 2.4.2.10). Catalysed by orotate phosphoribosyltransferase: pyrE (BMQ_4248).
6. Orotidine 5'-phosphate => UMP. Orotidine 5'-phosphate <=> UMP + CO2 (R00965, EC 4.1.1.23). Catalysed by orotidine-5'-phosphate decarboxylase: pyrF (BMQ_4249).

## Further reactions
* 4-Hydroxy-3-polyprenylbenzoate => 2-Polyprenylphenol. 2-Polyprenylphenol + CO2 <=> 4-Hydroxy-3-polyprenylbenzoate (R04985, EC 4.1.1.98). Catalysed by flavin prenyltransferase: BMQ_2640.
* 2-Methoxy-6-all-trans-polyprenyl-1,4-benzoquinol => 5-Methoxy-2-methyl-3-(all-trans-polyprenyl)benzene-1,4-diol. S-Adenosyl-L-methionine + 2-Methoxy-6-all-trans-polyprenyl-1,4-benzoquinol <=> S-Adenosyl-L-homocysteine + 5-Methoxy-2-methyl-3-(all-trans-polyprenyl)benzene-1,4-diol (R09737, EC 2.1.1.201). Catalysed by demethylmenaquinone methyltransferase / 2-methoxy-6-polyprenyl-1,4-benzoquinol methylase: menH.
* D-Fructose 6-phosphate => D-Mannose 6-phosphate. D-Mannose 6-phosphate <=> D-Fructose 6-phosphate (R00772, EC 5.3.1.8). Catalysed by mannose-6-phosphate isomerase: manA (BMQ_1128).
* D-Glucose 1-phosphate => UDP-glucose. UTP + D-Glucose 1-phosphate <=> Diphosphate + UDP-glucose (R00289, EC 2.7.7.9). Catalysed by UTP--glucose-1-phosphate uridylyltransferase: galU (BMQ_1116), galU (BMQ_1131), galU (BMQ_1500), gtaB (BMQ_2117), galU (BMQ_5130).
* UDP-glucose => UDP-glucuronate. UDP-glucose + H2O + 2 NAD+ <=> UDP-glucuronate + 2 NADH + 2 H+ (R00286, EC 1.1.1.22). Catalysed by UDPglucose 6-dehydrogenase: tuaD (BMQ_1118).
* 2-Oxo-3-hydroxy-4-phosphobutanoate <=> O-Phospho-4-hydroxy-L-threonine. O-Phospho-4-hydroxy-L-threonine + 2-Oxoglutarate <=> 2-Oxo-3-hydroxy-4-phosphobutanoate + L-Glutamate (R05085, EC 2.6.1.52). Catalysed by phosphoserine aminotransferase: serC (BMQ_0585).
* Thiamin monophosphate => Thiamine. Thiamin monophosphate + H2O <=> Thiamine + Orthophosphate (R02135, EC 3.1.3.1). Catalysed by alkaline phosphatase: BMQ_1220, BMQ_1515.
* Thiamine => Thiamin diphosphate. ATP + Thiamine <=> AMP + Thiamin diphosphate (R00619, EC 2.7.6.2). Catalysed by thiamine pyrophosphokinase: thiN (BMQ_4232).
* (2R)-O-Phospho-3-sulfolactate => (2R)-3-Sulfolactate. (2R)-O-Phospho-3-sulfolactate + H2O <=> (2R)-3-Sulfolactate + Orthophosphate (R05789, EC 3.1.3.71). Catalysed by 2-phosphosulfolactate phosphatase: BMQ_2361.
* 3-Aminopropanal => beta-Alanine. 3-Aminopropanal + NAD+ + H2O <=> beta-Alanine + NADH + H+ (R00904, EC 1.2.1.3). Catalysed by aldehyde dehydrogenase (NAD+): BMQ_1564, ycbD (BMQ_1891), BMQ_2140, BMQ_3373.
* 8-Amino-7-(carboxyamino)nonanoate => Dethiobiotin. 8-Amino-7-(carboxyamino)nonanoate + ATP <=> Dethiobiotin + ADP + Orthophosphate (R12934, EC 6.3.3.3). Catalysed by dethiobiotin synthetase: bioD.
* [Lipoyl-carrier protein E2]-N6-octanoyl-L-lysine => Enzyme N6-(dihydrolipoyl)lysine. [Lipoyl-carrier protein E2]-N6-octanoyl-L-lysine + [Fe-S] cluster scaffold protein carrying a [4Fe-4S]2+ cluster + 2 S-Adenosyl-L-methionine + 2 Reduced [2Fe-2S] ferredoxin + 8 H+ <=> Enzyme N6-(dihydrolipoyl)lysine + [Fe-S] cluster scaffold protein + 2 Hydrogen sulfide + 4 Fe2+ + 2 L-Methionine + 2 5'-Deoxyadenosine + 2 Oxidized [2Fe-2S] ferredoxin (R12423, EC 2.8.1.8). Catalysed by lipoyl synthase: lipA.
* D-Ribose 5-phosphate + D-Glyceraldehyde 3-phosphate + L-Glutamine => Pyridoxal phosphate. D-Ribose 5-phosphate + D-Glyceraldehyde 3-phosphate + L-Glutamine <=> Pyridoxal phosphate + L-Glutamate + 3 H2O + Orthophosphate (R10089, EC 4.3.3.6). Catalysed by pyridoxal 5'-phosphate synthase pdxS subunit: pdxS (BMQ_0015), BMQ_2366; pyridoxal 5'-phosphate synthase pdxT subunit: pdxT (BMQ_0016).
* 4-Amino-4-deoxychorismate => 4-Aminobenzoate. 4-Amino-4-deoxychorismate <=> 4-Aminobenzoate + Pyruvate (R05553, EC 4.1.3.38). Catalysed by 4-amino-4-deoxychorismate lyase: pabC (BMQ_0097).
* Phylloquinone => Phylloquinol. Phylloquinone + NADH + H+ <=> Phylloquinol + NAD+ (R03816, EC 1.6.5.2). Catalysed by NAD(P)H dehydrogenase (quinone): BMQ_3657; NAD(P)H dehydrogenase (quinone): BMQ_0918.
* Heme => Heme O. Heme + H2O + trans,trans-Farnesyl diphosphate <=> Heme O + Diphosphate (R07411, EC 2.5.1.141). Catalysed by heme o synthase: ctaB (BMQ_1371), cyoE (BMQ_2085).
* Heme O => Heme A. Heme O + H2O + 2 Acceptor <=> Heme A + 2 Reduced acceptor (R07412, EC 1.17.99.9). Catalysed by heme a synthase: ctaA (BMQ_1370), BMQ_1874.
* GTP => 7,8-Dihydroneopterin 3'-triphosphate. GTP + H2O <=> 7,8-Dihydroneopterin 3'-triphosphate + Formate (R00424, EC 3.5.4.16). Catalysed by GTP cyclohydrolase IA: folE.
* 7,8-Dihydroneopterin 3'-triphosphate => 6-Pyruvoyltetrahydropterin. 7,8-Dihydroneopterin 3'-triphosphate <=> 6-Pyruvoyltetrahydropterin + Triphosphate (R04286, EC 4.2.3.12). Catalysed by 6-pyruvoyltetrahydropterin/6-carboxytetrahydropterin synthase: queD (BMQ_1275).
* 4-Methyl-5-(2-phosphooxyethyl)thiazole + 4-Amino-5-hydroxymethyl-2-methylpyrimidine diphosphate => Thiamin monophosphate. 4-Amino-5-hydroxymethyl-2-methylpyrimidine diphosphate + 4-Methyl-5-(2-phosphooxyethyl)thiazole <=> Diphosphate + Thiamin monophosphate (R03223, EC 2.5.1.3). Catalysed by thiamine-phosphate pyrophosphorylase: thiE.
* Menaquinone => Menaquinol. Menaquinone + H+ + NADH <=> Menaquinol + NAD+ (R02964, EC 1.6.5.2). Catalysed by NAD(P)H dehydrogenase (quinone): BMQ_3657; NAD(P)H dehydrogenase (quinone): BMQ_0918.
* NAD+ => NADP+. ATP + NAD+ <=> ADP + NADP+ (R00104, EC 2.7.1.23). Catalysed by NAD+ kinase: BMQ_0729, ppnK (BMQ_4800).
* Dihydrofolate <=> Folate. Dihydrofolate + NAD+ <=> Folate + NADH + H+ (R02235, EC 1.5.1.3). Catalysed by dihydrofolate reductase: dfrA.
* Folate => Tetrahydrofolate. Tetrahydrofolate + 2 NAD+ <=> Folate + 2 NADH + 2 H+ (R00937, EC 1.5.1.3). Catalysed by dihydrofolate reductase: dfrA.
* Tetrahydrofolate <=> THF-L-glutamate. ATP + Tetrahydrofolate + L-Glutamate <=> ADP + Orthophosphate + THF-L-glutamate (R00942, EC 6.3.2.17). Catalysed by dihydrofolate synthase / folylpolyglutamate synthase: folC.
* Folate => Tetrahydrofolate. Tetrahydrofolate + 2 NADP+ <=> Folate + 2 NADPH + 2 H+ (R00940, EC 1.5.1.3). Catalysed by dihydrofolate reductase: dfrA.
* Dihydrofolate <=> Folate. Dihydrofolate + NADP+ <=> Folate + NADPH + H+ (R02236, EC 1.5.1.3). Catalysed by dihydrofolate reductase: dfrA.
* Thiamine => 5-(2-Hydroxyethyl)-4-methylthiazole + 4-Amino-5-hydroxymethyl-2-methylpyrimidine. Thiamine + H2O <=> 4-Amino-5-hydroxymethyl-2-methylpyrimidine + 5-(2-Hydroxyethyl)-4-methylthiazole + H+ (R02133, EC 3.5.99.2). Catalysed by thiaminase (transcriptional activator TenA): BMQ_0885, BMQ_2141.
* 4-Amino-5-hydroxymethyl-2-methylpyrimidine => 4-Amino-2-methyl-5-(phosphooxymethyl)pyrimidine. ATP + 4-Amino-5-hydroxymethyl-2-methylpyrimidine <=> ADP + 4-Amino-2-methyl-5-(phosphooxymethyl)pyrimidine (R03471, EC 2.7.1.49). Catalysed by hydroxymethylpyrimidine/phosphomethylpyrimidine kinase: thiD.
* 5-(2-Hydroxyethyl)-4-methylthiazole => 4-Methyl-5-(2-phosphooxyethyl)thiazole. ATP + 5-(2-Hydroxyethyl)-4-methylthiazole <=> ADP + 4-Methyl-5-(2-phosphooxyethyl)thiazole (R04448, EC 2.7.1.50). Catalysed by hydroxyethylthiazole kinase: thiM (BMQ_2158).
* Enzyme N6-(dihydrolipoyl)lysine <=> Enzyme N6-(lipoyl)lysine. Enzyme N6-(dihydrolipoyl)lysine + NAD+ <=> Enzyme N6-(lipoyl)lysine + NADH + H+ (R07618, EC 1.8.1.4). Catalysed by dihydrolipoyl dehydrogenase: pdhD (BMQ_1349), acoL (BMQ_1882), lpdV (BMQ_4440).
* Pyridoxal <=> Pyridoxal phosphate. ATP + Pyridoxal <=> ADP + Pyridoxal phosphate (R00174, EC 2.7.1.35). Catalysed by pyridoxine kinase: thiD (BMQ_5215).
* L-Methionine => S-Adenosyl-L-methionine. Orthophosphate + Diphosphate + S-Adenosyl-L-methionine <=> ATP + L-Methionine + H2O (R00177, EC 2.5.1.6). Catalysed by S-adenosylmethionine synthetase: metK (BMQ_4861).
* Nicotinate => Nicotinate D-ribonucleotide. Nicotinate D-ribonucleotide + Diphosphate + ADP + Orthophosphate <=> Nicotinate + 5-Phospho-alpha-D-ribose 1-diphosphate + ATP + H2O + H+ (R01724, EC 6.3.4.21). Catalysed by nicotinate phosphoribosyltransferase: pncB (BMQ_1238), BMQ_2203.
* Cob(I)alamin => Cobamide coenzyme. ATP + Cob(I)alamin <=> Triphosphate + Cobamide coenzyme (R01492, EC 2.5.1.17). Catalysed by cob(I)alamin adenosyltransferase: BMQ_2001; cob(I)alamin adenosyltransferase: btuR.
* Pyridoxine <=> Pyridoxine phosphate. ATP + Pyridoxine <=> ADP + Pyridoxine phosphate (R01909, EC 2.7.1.35). Catalysed by pyridoxine kinase: thiD.
* L-Cysteine => [Enzyme]-S-sulfanylcysteine. [Enzyme]-cysteine + L-Cysteine <=> [Enzyme]-S-sulfanylcysteine + L-Alanine (R07460, EC 2.8.1.7). Catalysed by cysteine desulfurase: iscS (BMQ_4619), iscS (BMQ_4804).
* Reduced FMN => Dimethylbenzimidazole. Reduced FMN + Oxygen <=> Dimethylbenzimidazole + D-Erythrose 4-phosphate + H2O (R09083, EC 1.13.11.79). Catalysed by 5,6-dimethylbenzimidazole synthase: bluB (BMQ_0968).
* Octanoic acid => [Lipoyl-carrier protein E2]-N6-octanoyl-L-lysine. ATP + Octanoic acid + Lipoyl-carrier protein E2 <=> [Lipoyl-carrier protein E2]-N6-octanoyl-L-lysine + AMP + Diphosphate (R12429, EC 6.3.1.20). Catalysed by lipoate---protein ligase: BMQ_0608.
* 7,8-Dihydrobiopterin => Tetrahydrobiopterin. Tetrahydrobiopterin + NADP+ <=> 7,8-Dihydrobiopterin + NADPH + H+ (R11765, EC 1.5.1.3). Catalysed by dihydrofolate reductase: dfrA.
* THF-polyglutamate <=> THF-polyglutamate. ATP + THF-polyglutamate(n) + L-Glutamate <=> ADP + Orthophosphate + THF-polyglutamate(n+1) (R04241, EC 6.3.2.17). Catalysed by dihydrofolate synthase / folylpolyglutamate synthase: folC.

Name of this pathway: Biosynthesis of cofactors - Priestia megaterium QM B1551
KEGG pathway bmq01240

## Modules complete in this genome
* Riboflavin biosynthesis, plants and bacteria, GTP => riboflavin/FMN/FAD (M00125)
* Tetrahydrofolate biosynthesis, GTP => THF (M00126)
* Adenine ribonucleotide biosynthesis, IMP => ADP,ATP (M00049)
* Pyrimidine ribonucleotide biosynthesis, UMP => UDP/UTP,CDP/CTP (M00052)
* C1-unit interconversion, prokaryotes (M00140)
* NAD biosynthesis, aspartate => quinolinate => NAD (M00115)
* Menaquinone biosynthesis, chorismate (+ polyprenyl-PP) => menaquinol (M00116)
* Pantothenate biosynthesis, valine/L-aspartate => pantothenate (M00119)
* Coenzyme A biosynthesis, pantothenate => CoA (M00120)
* Cobalamin biosynthesis, cobyrinate a,c-diamide => cobalamin (M00122)
* Biotin biosynthesis, pimeloyl-ACP/CoA => biotin (M00123)
* Pimeloyl-ACP biosynthesis, BioC-BioH pathway, malonyl-ACP => pimeloyl-ACP (M00572)
* Siroheme biosynthesis, glutamyl-tRNA => siroheme (M00846)
* Lipoic acid biosynthesis, animals and bacteria, octanoyl-ACP => dihydrolipoyl-H => dihydrolipoyl-E2 (M00883)
* Molybdenum cofactor biosynthesis, GTP => molybdenum cofactor (M00880)
* Heme biosynthesis, bacteria, glutamyl-tRNA => coproporphyrin III => heme (M00926)
* Pyridoxal phosphate biosynthesis, R5P + glyceraldehyde-3P + glutamine => pyridoxal-P (M00916)
